mutant_icd (IdunBurgos/SteadierCom-Case-Studies): Inorganic Ion Transport and Metabolism
Organism: an organism or community that the file does not name
118 reactions and 86 genes.
The model file names no subsystems; reactions are grouped by the subsystem or pathway that their identifiers have in BiGG, VMH, KEGG or MetaCyc, so a group may be only a fragment of its pathway.

1. Hydrogen sulfide oxidation (H2SO)
   Hydrogen sulfide + 2 O2 => 2 H+ + Sulfate  (cytosol)

2. Sulfate transport via ABC system (periplasm) (SULabcpp), EC 3.6.3.25
   ATP [cytosol] + H2O [cytosol] + Sulfate [periplasm] => ADP [cytosol] + H+ [cytosol] + Phosphate [cytosol] + Sulfate [cytosol]
   Genes: (cysW and cysU and cysA and cysP) or (cysA and cysW and cysU and sbp)

3. Thiosulfate transport via ABC system (periplasm) (TSULabcpp), EC 3.6.3.25
   ATP [cytosol] + H2O [cytosol] + Thiosulfate [periplasm] => ADP [cytosol] + H+ [cytosol] + Phosphate [cytosol] + Thiosulfate [cytosol]
   Genes: (cysW and cysA and cysU and sbp) or (cysA and cysP and cysU and cysW)

4. O2 transport via diffusion (periplasm) (O2tpp)
   O2 [periplasm] <=> O2 [cytosol]
   Genes: none (spontaneous)

5. FMNH2-dependent monooxygenase (FDMO), EC 1.14.14.5
   Reduced FMN + Isethionic acid + O2 => FMN + Glycolaldehyde + H2O + H+ + Sulfite  (cytosol)
   Genes: ssuD

6. Ferroxamine transport via ABC system (periplasm) (FEOXAMabcpp)
   ATP [cytosol] + Generic ferrioxamine-Fe-III [periplasm] + H2O [cytosol] => ADP [cytosol] + Generic ferrioxamine-Fe-III [cytosol] + H+ [cytosol] + Phosphate [cytosol]
   Genes: fhuD and fhuB and fhuC

7. Ferroxamine reductase (FEOXAMR1)
   FADH2 + 2 Generic ferrioxamine-Fe-III => FAD + 2 Fe2+ + 2 Ferroxamine minus Fe(3) + 2 H+  (cytosol)
   Genes: fhuF

8. Iron (Fe+2) transport out via proton antiport (periplasm) (FE2t3pp)
   Fe2+ [cytosol] + H+ [periplasm] => Fe2+ [periplasm] + H+ [cytosol]
   Genes: fieF

9. Iron (II) transport via ABC system (periplasm) (FE2abcpp)
   ATP [cytosol] + Fe2+ [periplasm] + H2O [cytosol] => ADP [cytosol] + Fe2+ [cytosol] + H+ [cytosol] + Phosphate [cytosol]
   Genes: feoB

10. Ferroxidase (FEROpp), EC 1.16.3.1
   4 Fe2+ + 4 H+ + O2 => 4 Iron (Fe3+) + 2 H2O  (periplasm)
   Genes: cueO or bfr

11. Iron (III) transport via ABC system (periplasm to cytoplasm) (FE3abcpp), EC 3.6.3.30
   ATP [cytosol] + Iron (Fe3+) [periplasm] + H2O [cytosol] => ADP [cytosol] + Iron (Fe3+) [cytosol] + H+ [cytosol] + Phosphate [cytosol]

12. Iron (II) transport in via proton symport (periplasm) (FE2t2pp)
   Fe2+ [periplasm] + H+ [periplasm] => Fe2+ [cytosol] + H+ [cytosol]
   Genes: mntH

13. Iron (+2) transport in via permease (no H+) (FE2tpp)
   Fe2+ [periplasm] => Fe2+ [cytosol]
   Genes: zupT

14. Ferroxamine (minus Fe3) secretion (to periplasm) (FEOXAMUtpp)
   Ferroxamine minus Fe(3) [cytosol] + H+ [periplasm] => Ferroxamine minus Fe(3) [periplasm] + H+ [cytosol]

15. Ferroxamine (minus Fe3) secretion (to extracellular) (FEOXAMUtex)
   Ferroxamine minus Fe(3) [periplasm] + H+ [periplasm] => Ferroxamine minus Fe(3) [extracellular space] + H+ [cytosol]

16. Ferroxamine Fe3-loading reaction (spontaneous) (FEOXAMexs)
   Iron (Fe3+) + Ferroxamine minus Fe(3) => Generic ferrioxamine-Fe-III  (extracellular space)
   Genes: none (spontaneous)

17. Ferroxamine reductase (FEOXAMR2)
   2 Generic ferrioxamine-Fe-III + Reduced FMN => 2 Fe2+ + 2 Ferroxamine minus Fe(3) + FMN + 2 H+  (cytosol)
   Genes: fhuF

18. Ferroxamine reductase (FEOXAMR3)
   2 Generic ferrioxamine-Fe-III + Reduced riboflavin => 2 Fe2+ + 2 Ferroxamine minus Fe(3) + 2 H+ + Riboflavin  (cytosol)
   Genes: fhuF

19. Fe-enterobactin transport via ABC system (periplasm) (FEENTERabcpp), EC 3.6.3.34
   ATP [cytosol] + Fe-enterobactin [periplasm] + H2O [cytosol] => ADP [cytosol] + Fe-enterobactin [cytosol] + H+ [cytosol] + Phosphate [cytosol]
   Genes: fepG and fepB and fepD and fepC

20. Fe-enterobactin reduction (Fe(III)-unloading) (FEENTERR1)
   FADH2 + 2 Fe-enterobactin => 2 Enterochelin + FAD + 2 Fe2+ + 2 H+  (cytosol)

21. Enterochelin Esterase (ENTERES), EC 3.1.1
   Enterochelin + 3 H2O => 3 2,3-dihydroxybenzoylserine + 3 H+  (cytosol)
   Genes: fes

22. Fe-enterobactin reduction (Fe(III)-unloading) (FEENTERR3)
   2 Fe-enterobactin + Reduced riboflavin => 2 Enterochelin + 2 Fe2+ + 2 H+ + Riboflavin  (cytosol)

23. Fe-enterobactin reduction (Fe(III)-unloading) (FEENTERR2)
   2 Fe-enterobactin + Reduced FMN => 2 Enterochelin + 2 Fe2+ + FMN + 2 H+  (cytosol)

24. Enterochelin Esterase (Fe containing) (FEENTERES)
   Fe-enterobactin + H2O => 2-3-dihydroxybenzoylserine trimer-Fe-III  (cytosol)
   Genes: fes

25. Fe(III)-(2,3-dihydroxybenzoylserine)3 reductase via NADPH (FE3DHBZS3R)
   2 2-3-dihydroxybenzoylserine trimer-Fe-III + NADPH => 2 2-3-dihydroxybenzoylserine trimer + 2 Fe2+ + 3 H+ + NADP+  (cytosol)
   Genes: yqjH

26. Fe-enterobactin reduction via nadph (FEENTERR4)
   2 Fe-enterobactin + NADPH => 2 Enterochelin + 2 Fe2+ + H+ + NADP+  (cytosol)
   Genes: yqjH

27. Ferrichrome transport via ABC system (periplasm) (FECRMabcpp), EC 3.6.3.34
   ATP [cytosol] + Ferrichrome [periplasm] + H2O [cytosol] => ADP [cytosol] + Ferrichrome [cytosol] + H+ [cytosol] + Phosphate [cytosol]
   Genes: fhuB and fhuD and fhuC

28. Ferrichrome reductase (FECRMR1)
   FADH2 + 2 Ferrichrome => FAD + 2 Fe2+ + 2 Ferrichrome minus Fe(III) + 2 H+  (cytosol)

29. Ferrichrome (minus Fe) secretion (to periplasm) (FECRMUtpp)
   Ferrichrome minus Fe(III) [cytosol] + H+ [periplasm] => Ferrichrome minus Fe(III) [periplasm] + H+ [cytosol]

30. Ferrichrome (minus Fe) secretion (to extracellular) (FECRMUtex)
   Ferrichrome minus Fe(III) [periplasm] + H+ [periplasm] => Ferrichrome minus Fe(III) [extracellular space] + H+ [cytosol]

31. Ferrichrome Fe(III)-loading reaction (spontaneous) (FECRMexs)
   Iron (Fe3+) + Ferrichrome minus Fe(III) => Ferrichrome  (extracellular space)
   Genes: none (spontaneous)

32. Ferrichrome reductase (FECRMR2)
   2 Ferrichrome + Reduced FMN => 2 Fe2+ + 2 Ferrichrome minus Fe(III) + FMN + 2 H+  (cytosol)

33. Ferrichrome reductase (FECRMR3)
   2 Ferrichrome + Reduced riboflavin => 2 Fe2+ + 2 Ferrichrome minus Fe(III) + 2 H+ + Riboflavin  (cytosol)

34. Iron transport from ferric-dicitrate via ABC system (periplasm) (FE3DCITabcpp)
   ATP [cytosol] + Fe(III)dicitrate [periplasm] + H2O [cytosol] => ADP [cytosol] + 2 Citrate [cytosol] + Iron (Fe3+) [cytosol] + H+ [cytosol] + Phosphate [cytosol]
   Genes: fecE and fecD and fecC and fecB

35. FMNH2-dependent monooxygenase (ethanesulfonate) (FDMO3)
   Ethanesulfonate + Reduced FMN + O2 => Acetaldehyde + FMN + H2O + H+ + Sulfite  (cytosol)
   Genes: ssuD

36. FMNH2-dependent monooxygenase (butanesulfonate) (FDMO4), EC 1.14.14.5
   Butanesulfonate + Reduced FMN + O2 => Butanal + FMN + H2O + H+ + Sulfite  (cytosol)
   Genes: ssuD

37. Enterochelin transport (secretion periplasm) (FEENTERtex)
   Enterochelin [periplasm] + H+ [periplasm] => Enterochelin [extracellular space] + H+ [cytosol]
   Genes: tolC

38. Enterobactin Fe(III) binding (spontaneous) (FEENTERexs)
   Enterochelin + Iron (Fe3+) => Fe-enterobactin  (extracellular space)
   Genes: none (spontaneous)

39. FMNH2-dependent monooxygenase (sulfoacetate) (FDMO6)
   Reduced FMN + O2 + Sulfoacetate => FMN + Glyoxylate + H2O + H+ + Sulfite  (cytosol)
   Genes: ssuD

40. Cyanide sulfurtransferase (periplasmic) (CYANSTpp), EC 2.8.1.1
   Hydrogen cyanide + Thiosulfate => H+ + Sulfite + Thiocyanate  (periplasm)
   Genes: pspE

41. Copper (Cu +1) ABC transporter (periplasm) (CU1abcpp), EC 3.6.3.54
   ATP [cytosol] + Cu+ [cytosol] + H2O [cytosol] => ADP [cytosol] + Cu+ [periplasm] + H+ [cytosol] + Phosphate [cytosol]
   Genes: copA

42. Cuprous Oxidase (Cu+1) (CU1Opp), EC 1.16.3
   4 Cu+ + 4 H+ + O2 => 4 Copper + 2 H2O  (periplasm)
   Genes: cueO

43. Copper transport in via permease (no H+) (CU2tpp)
   Copper [periplasm] => Copper [cytosol]
   Genes: zupT

44. Copper (Cu+2) ABC transporter (periplasm) (CU2abcpp), EC 3.6.3.4
   ATP [cytosol] + Copper [cytosol] + H2O [cytosol] => ADP [cytosol] + Copper [periplasm] + H+ [cytosol] + Phosphate [cytosol]
   Genes: zntA

45. Mercury (Hg+2) ABC transporter (periplasm) (HG2abcpp)
   ATP [cytosol] + H2O [cytosol] + Mercury charged 2 [cytosol] => ADP [cytosol] + H+ [cytosol] + Mercury charged 2 [periplasm] + Phosphate [cytosol]
   Genes: zntA

46. NO transport (diffusion) (NOtpp)
   Nitric oxide [periplasm] <=> Nitric oxide [cytosol]
   Genes: none (spontaneous)

47. Nitrious oxide transport (diffusion) (N2Otpp)
   Nitrous oxide [periplasm] <=> Nitrous oxide [cytosol]
   Genes: none (spontaneous)

48. Aerobactin reductase (ARBTNR1)
   2 Aerobactin + FADH2 => 2 Aerobactin minus Fe3 + FAD + 2 Fe2+ + 2 H+  (cytosol)

49. Aerobactin secretion (to periplasm) (ARBTNtpp)
   Aerobactin minus Fe3 [cytosol] + H+ [periplasm] => Aerobactin minus Fe3 [periplasm] + H+ [cytosol]

50. Aerobactin reductase (ARBTNR2)
   2 Aerobactin + Reduced FMN => 2 Aerobactin minus Fe3 + 2 Fe2+ + FMN + 2 H+  (cytosol)

51. Aerobactin reductase (ARBTNR3)
   2 Aerobactin + Reduced riboflavin => 2 Aerobactin minus Fe3 + 2 Fe2+ + 2 H+ + Riboflavin  (cytosol)

52. Aerobactin Fe-loading reaction (spontaneous) (ARBTNexs)
   Aerobactin minus Fe3 + Iron (Fe3+) => Aerobactin  (extracellular space)
   Genes: none (spontaneous)

53. FMNH2-dependent monooxygenase (methanesulfonate) (FDMO2), EC 1.14.14.34, 1.14.14.5
   Reduced FMN + Methanesulfonate + O2 => Formaldehyde + FMN + H2O + H+ + Sulfite  (cytosol)
   Genes: ssuD

54. Silver transport out via proton antiport (AGt3)
   Silver [cytosol] + H+ [extracellular space] => Silver [extracellular space] + H+ [cytosol]
   Genes: cusC and cusB and cusF and cusA

55. Coprogen(Fe(III)) reductase (CPGNR1)
   2 Coprogen + FADH2 => 2 Coprogen unloaded (no Fe(III)) + FAD + 2 Fe2+ + 2 H+  (cytosol)

56. Coprogen unloaded secretion (CPGNUtpp)
   Coprogen unloaded (no Fe(III)) [cytosol] + H+ [periplasm] => Coprogen unloaded (no Fe(III)) [periplasm] + H+ [cytosol]

57. Coprogen unloaded secretion (extracellular) (CPGNUtex)
   Coprogen unloaded (no Fe(III)) [periplasm] + H+ [periplasm] => Coprogen unloaded (no Fe(III)) [extracellular space] + H+ [cytosol]

58. Coprogen Fe-loading reaction (spontaneaous) (CPGNexs)
   Coprogen unloaded (no Fe(III)) + Iron (Fe3+) => Coprogen  (extracellular space)
   Genes: none (spontaneous)

59. Coprogen(Fe(III)) reductase (CPGNR2)
   2 Coprogen + Reduced FMN => 2 Coprogen unloaded (no Fe(III)) + 2 Fe2+ + FMN + 2 H+  (cytosol)

60. Coprogen(Fe(III)) reductase (CPGNR3)
   2 Coprogen + Reduced riboflavin => 2 Coprogen unloaded (no Fe(III)) + 2 Fe2+ + 2 H+ + Riboflavin  (cytosol)

61. Sodium proton antiporter (H:NA is 1.5) (periplasm) (NAt3_1p5pp)
   3 H+ [periplasm] + 2 Sodium [cytosol] => 3 H+ [cytosol] + 2 Sodium [periplasm]
   Genes: nhaB

62. Sodium proton antiporter (H:NA is 2) (periplasm) (NAt3_2pp)
   2 H+ [periplasm] + Sodium [cytosol] => 2 H+ [cytosol] + Sodium [periplasm]
   Genes: nhaA

63. Ammonia reversible transport (periplasm) (NH4tpp)
   Ammonium [periplasm] <=> Ammonium [cytosol]
   Genes: amtB (can also be spontaneous)

64. Phosphate transport via ABC system (uptake, periplasm) (PIuabcpp), EC 3.6.3.27
   ATP [cytosol] + H2O [cytosol] + Phosphate [periplasm] => ADP [cytosol] + H+ [cytosol] + 2 Phosphate [cytosol]
   Genes: pstB and pstC and pstS and pstA

65. Tungstate transport via ABC system (periplasm) (TUNGSabcpp), EC 3.6.3.55
   ATP [cytosol] + H2O [cytosol] + Tungstate [periplasm] => ADP [cytosol] + H+ [cytosol] + Phosphate [cytosol] + Tungstate [cytosol]
   Genes: modB and modC and modA

66. Molybdate transport via ABC system (periplasm) (MOBDabcpp), EC 3.6.3.29
   ATP [cytosol] + H2O [cytosol] + Molybdate [periplasm] => ADP [cytosol] + H+ [cytosol] + Molybdate [cytosol] + Phosphate [cytosol]
   Genes: (modB and modC and modA) or (cysA and cysW and cysU and sbp) or (cysP and cysA and cysW and cysU)

67. Magnesium (Mg+2) ABC transporter (ubtake, periplasm) (MG2uabcpp), EC 3.6.3.2
   ATP [cytosol] + H2O [cytosol] + Magnesium [periplasm] => ADP [cytosol] + H+ [cytosol] + Magnesium [cytosol] + Phosphate [cytosol]
   Genes: mgtA

68. Magnesium (Mg+2) transport in/out via proton antiport (periplasm) (MG2t3_2pp)
   2 H+ [cytosol] + Magnesium [periplasm] <=> 2 H+ [periplasm] + Magnesium [cytosol]

69. SO2 transport via diffusion (periplasm) (SO2tpp)
   Sulfur dioxide [periplasm] <=> Sulfur dioxide [cytosol]
   Genes: none (spontaneous)

70. Mercury (Hg+2) transport out via proton antiport (periplasm) (HG2t3pp)
   H+ [periplasm] + Mercury charged 2 [cytosol] => H+ [cytosol] + Mercury charged 2 [periplasm]
   Genes: fieF

71. Sodium transport out via proton antiport (cytoplasm to periplasm) (NAt3pp)
   H+ [periplasm] + Sodium [cytosol] => H+ [cytosol] + Sodium [periplasm]
   Genes: mdfA or chaA

72. Sulfate transport in via proton symport (periplasm to cytoplasm) (SO4t2pp)
   H+ [periplasm] + Sulfate [periplasm] => H+ [cytosol] + Sulfate [cytosol]
   Genes: cysZ

73. Ferric-dicitrate transport via ABC system (periplasm) (FE3HOXabcpp)
   ATP [cytosol] + Fe(III)hydroxamate [periplasm] + H2O [cytosol] => ADP [cytosol] + Fe(III)hydroxamate [cytosol] + H+ [cytosol] + Phosphate [cytosol]
   Genes: fhuC and fhuD and fhuB

74. Fe(III)hydroxamate reductase (FE3HOXR2)
   2 Fe(III)hydroxamate + Reduced FMN => 2 Fe2+ + 2 Fe(III)hydoxamate, unloaded + FMN + 2 H+  (cytosol)

75. Fe(III)hydroxamate unloaded secretion (FE3HOXUtex)
   Fe(III)hydoxamate, unloaded [cytosol] + H+ [periplasm] => Fe(III)hydoxamate, unloaded [periplasm] + H+ [cytosol]

76. Fe(III)hydroxamate unloaded secretion (extracellular) (FE3HOXUtpp)
   Fe(III)hydoxamate, unloaded [periplasm] + H+ [periplasm] => Fe(III)hydoxamate, unloaded [extracellular space] + H+ [cytosol]

77. Fe(III) hydroxamate Fe-loading reaction (spontaneaous) (FE3HOXexs)
   Iron (Fe3+) + Fe(III)hydoxamate, unloaded => Fe(III)hydroxamate  (extracellular space)
   Genes: none (spontaneous)

78. Fe(III)hydroxamate reductase (FE3HOXR3)
   2 Fe(III)hydroxamate + Reduced riboflavin => 2 Fe2+ + 2 Fe(III)hydoxamate, unloaded + 2 H+ + Riboflavin  (cytosol)

79. Fe(III)hydroxamate reductase (FE3HOXR1)
   FADH2 + 2 Fe(III)hydroxamate => FAD + 2 Fe2+ + 2 Fe(III)hydoxamate, unloaded + 2 H+  (cytosol)

80. Calcium / sodium antiporter (1:1) (CAt6pp)
   Calcium [cytosol] + Sodium [periplasm] <=> Calcium [periplasm] + Sodium [cytosol]
   Genes: yrbG

81. Calcium (Ca+2) transport out via proton antiport (periplasm) (CA2t3pp)
   Calcium [cytosol] + H+ [periplasm] => Calcium [periplasm] + H+ [cytosol]
   Genes: chaA

82. Magnesium (+2) transport in via diffusion (MG2tpp)
   Magnesium [periplasm] => Magnesium [cytosol]
   Genes: corA

83. Chloride transport out via proton antiport (2:1) (periplasm) (CLt3_2pp)
   2 Chloride [periplasm] + H+ [cytosol] => 2 Chloride [cytosol] + H+ [periplasm]
   Genes: clcA

84. 23dhbsz3 Fe III transport via ABC system periplasm (DHBSZ3FEabcpp)
   ATP [cytosol] + 2-3-dihydroxybenzoylserine trimer-Fe-III [periplasm] + H2O [cytosol] => ADP [cytosol] + 2-3-dihydroxybenzoylserine trimer-Fe-III [cytosol] + H+ [cytosol] + Phosphate [cytosol]
   Genes: fepC and fepG and fepD and fepB

85. Dicitrate Fe(III) binding (spontaneous) (FE3DCITexs)
   2 Citrate + Iron (Fe3+) => Fe(III)dicitrate  (extracellular space)
   Genes: none (spontaneous)

86. Selenatenate transport via ABC system (periplasm) (SELabcpp)
   ATP [cytosol] + H2O [cytosol] + Selenate [periplasm] => ADP [cytosol] + H+ [cytosol] + Phosphate [cytosol] + Selenate [cytosol]
   Genes: (cysW and cysA and cysP and cysU) or (cysW and cysA and sbp and cysU)

87. Selenate reductase (SELR)
   Menaquinol 8 + Selenate => H2O + Menaquinone 8 + Selenite  (cytosol)
   Genes: ynfG and ynfH and ynfF and ynfE

88. Selenate glutathione reductase (SELGTHR)
   4 Reduced glutathione + 2 H+ + Selenite => Selenodiglutathione + Oxidized glutathione + 3 H2O  (cytosol)

89. Selenate glutathione reductase II (SELGTHR2)
   Selenodiglutathione + H+ + NADPH => Glutathiolselenolate + Reduced glutathione + NADP+  (cytosol)

90. Selenate glutathione reductase III (SELGTHR3)
   Glutathiolselenolate + NADPH => Reduced glutathione + NADP+ + Selenide  (cytosol)

91. Arsenate reductase (ASR), EC 1.20.4.1
   Arsenate + 2 Reduced glutathione => Arsenite + Oxidized glutathione + H2O  (cytosol)
   Genes: grxB and arsC

92. Phosphate reversible transport via symport (periplasm) (PIt2rpp)
   H+ [periplasm] + Phosphate [periplasm] => H+ [cytosol] + Phosphate [cytosol]
   Genes: pitA or pitB

93. Chloride ion transport in via diffusion (periplasm) (CLtipp)
   Chloride [periplasm] => Chloride [cytosol]
   Genes: clcB

94. Phosphate export via facillated diffusion (periplasm) (PItpp)
   Phosphate [cytosol] => Phosphate [periplasm]
   Genes: yjbB

95. Ferric-dicitrate reductase via nadph (FE3DCITR5)
   2 Fe(III)dicitrate + NADPH => 4 Citrate + 2 Fe2+ + H+ + NADP+  (cytosol)
   Genes: yqjH

96. Aminoalkylphosphonate N-acetyltransferase (AMPNTAT)
   Acetyl-CoA + Aminomethylphosphonate => 2-N-acetamidomethylphosphonate + CoA  (cytosol)
   Genes: phnO

97. Selenite ABC transporter (periplasm) (SLNTabcpp)
   ATP [cytosol] + H2O [cytosol] + Selenite [periplasm] => ADP [cytosol] + H+ [cytosol] + Phosphate [cytosol] + Selenite [cytosol]
   Genes: (cysW and cysA and cysP and cysU) or (cysW and cysA and sbp and cysU)

98. Potassium transport in via proton symport (periplasm) (Kt2pp)
   H+ [periplasm] + Potassium [periplasm] => H+ [cytosol] + Potassium [cytosol]
   Genes: (trkH and sapD and trkA) or kch or (sapD and trkG and trkA) or kup

99. Potassium transport out via proton antiport (periplasm) (Kt3pp)
   H+ [periplasm] + Potassium [cytosol] => H+ [cytosol] + Potassium [periplasm]
   Genes: kefB or kefC or chaA or mdfA

100. Potassium ABC transporter (periplasm) (Kabcpp), EC 3.6.3.10, 3.6.3.12
   ATP [cytosol] + H2O [cytosol] + Potassium [periplasm] => ADP [cytosol] + H+ [cytosol] + Potassium [cytosol] + Phosphate [cytosol]
   Genes: (kdpA and kdpB and kdpC) or (kdpA and kdpC and kdpB and kdpF)

101. Cadmium (Cd+2) transport out via proton antiport (periplasm) (CD2t3pp)
   Cadmium [cytosol] + H+ [periplasm] => Cadmium [periplasm] + H+ [cytosol]
   Genes: fieF or zitB

102. Cadmium (+2) transport in via permease (no H+) (CD2tpp)
   Cadmium [periplasm] => Cadmium [cytosol]
   Genes: zupT

103. Cadmium (Cd+2) ABC transporter (periplasm) (CD2abcpp), EC 3.6.3.46, 3.6.3.3
   ATP [cytosol] + Cadmium [cytosol] + H2O [cytosol] => ADP [cytosol] + Cadmium [periplasm] + H+ [cytosol] + Phosphate [cytosol]
   Genes: zntA

104. Zinc (Zn+2) transport via ABC system (periplasm) (ZNabcpp), EC 3.6.3.5
   ATP [cytosol] + H2O [cytosol] + Zinc [periplasm] => ADP [cytosol] + H+ [cytosol] + Phosphate [cytosol] + Zinc [cytosol]
   Genes: znuB and znuC and znuA

105. Zinc (Zn+2) ABC transporter, efflux (periplasm) (ZN2abcpp), EC 3.6.3.5
   ATP [cytosol] + H2O [cytosol] + Zinc [cytosol] => ADP [cytosol] + H+ [cytosol] + Phosphate [cytosol] + Zinc [periplasm]
   Genes: zntA

106. Zinc transport in via permease (no H+) (ZN2tpp)
   Zinc [periplasm] => Zinc [cytosol]
   Genes: zupT

107. Zinc (Zn+2) transport out via proton antiport (periplasm) (ZN2t3pp)
   H+ [periplasm] + Zinc [cytosol] => H+ [cytosol] + Zinc [periplasm]
   Genes: fieF or zitB

108. Nitrite transport in via proton symport, reversible (periplasm) (NO2t2rpp)
   H+ [periplasm] + Nitrite [periplasm] <=> H+ [cytosol] + Nitrite [cytosol]
   Genes: narK or nirC

109. Nitrate transport in via nitrite antiport (periplasm) (NO3t7pp)
   Nitrite [cytosol] + Nitrate [periplasm] => Nitrite [periplasm] + Nitrate [cytosol]
   Genes: narK or narU

110. Nickel transport via ABC system (uptake, periplasm) (NI2uabcpp), EC 3.6.3.24
   ATP [cytosol] + H2O [cytosol] + Nickel [periplasm] => ADP [cytosol] + H+ [cytosol] + Nickel [cytosol] + Phosphate [cytosol]
   Genes: (nikE and nikA and nikD and nikB and nikC) or mgtA

111. Nickle (Ni+2) ABC transporter (periplasm) (NI2abcpp), EC 3.6.3.24
   ATP [cytosol] + H2O [cytosol] + Nickel [cytosol] => ADP [cytosol] + H+ [cytosol] + Nickel [periplasm] + Phosphate [cytosol]
   Genes: zntA

112. Nickel (+2) transport in via permease (no H+) (NI2tpp)
   Nickel [periplasm] => Nickel [cytosol]
   Genes: corA

113. Nickle (Ni+2) transport out via proton antiport (periplasm) (NI2t3pp)
   H+ [periplasm] + Nickel [cytosol] => H+ [cytosol] + Nickel [periplasm]
   Genes: fieF or zitB

114. Cobalt (Co+2) ABC transporter (periplasm) (COBALT2abcpp)
   ATP [cytosol] + Co2+ [cytosol] + H2O [cytosol] => ADP [cytosol] + Co2+ [periplasm] + H+ [cytosol] + Phosphate [cytosol]
   Genes: zntA

115. Cobalt transport in via permease (no H+) (COBALT2tpp)
   Co2+ [periplasm] => Co2+ [cytosol]
   Genes: zupT or corA

116. Cobalt (Co+2) transport out via proton antiport (periplasm) (COBALT2t3pp)
   Co2+ [cytosol] + H+ [periplasm] => Co2+ [periplasm] + H+ [cytosol]
   Genes: zitB or fieF

117. Manganese transport in via permease (no H+) (MN2tpp)
   Manganese [periplasm] => Manganese [cytosol]
   Genes: zupT

118. Manganese (Mn+2) transport out via proton antiport (periplasm) (MN2t3pp)
   H+ [periplasm] + Manganese [cytosol] => H+ [cytosol] + Manganese [periplasm]
   Genes: fieF or zitB

Genes: cysW, cysU, cysA, cysP, sbp, trkH, sapD, trkA, kch, trkG, kup, ssuD, fhuD, fhuB, fhuC, fepG, fepB, fepD, fepC, fecE, fecD, fecC, fecB, feoB, fes, tolC, pspE, copA, zntA, cueO, bfr, fhuF, cusC, cusB, cusF, cusA, fieF, zitB, znuB, znuC, znuA, mntH, kdpA, kdpB, kdpC, kdpF, nhaB, nhaA, amtB, narK, nirC, narU, pstB, pstC, pstS, pstA, modB, modC, modA, nikE, nikA, nikD, nikB, nikC, mgtA, grxB, arsC, kefB, kefC, chaA, mdfA, cysZ, zupT, corA, yrbG, clcA, ynfG, ynfH, ynfF, ynfE, yqjH, pitA, pitB, clcB, yjbB, phnO